# Metabolic pathways - Deinococcus sonorensis (part 3 of 4)
KEGG pathway dsc01100
Organism: Deinococcus sonorensis (Prokaryotes > Bacteria > Deinococcota > Deinococcus)
Projected from a reference pathway through KEGG orthologs, so not all of it need apply to this organism.
Only part of this genome's gene assignments is listed here.

[Assimilatory nitrate reduction, nitrate => ammonia (module M00531, partly present)]
1. Nitrate <=> Nitrite. Nitrite + Acceptor + H2O <=> Nitrate + Reduced acceptor (R00798, EC 1.7.99.-). Catalysed by assimilatory nitrate reductase catalytic subunit: ABOD76_01610.
2. Nitrite <=> Ammonia. Ammonia + 3 NAD+ + 2 H2O <=> Nitrite + 3 NADH + 3 H+ (R00787, EC 1.7.1.15). Catalysed by nitrite reductase (NADH) large subunit: nirB (ABOD76_01615); nitrite reductase (NADH) small subunit: nirD (ABOD76_01620).

[Further reactions]
  Catechol <=> 2-Hydroxymuconate semialdehyde. Catechol + Oxygen <=> 2-Hydroxymuconate semialdehyde (R00816, EC 1.13.11.2). Catalysed by catechol 2,3-dioxygenase: ABOD76_07995.
  4-Methylcatechol <=> 2-Hydroxy-5-methyl-cis,cis-muconic semialdehyde. 4-Methylcatechol + Oxygen <=> 2-Hydroxy-5-methyl-cis,cis-muconic semialdehyde (R05295, EC 1.13.11.2). Catalysed by catechol 2,3-dioxygenase: ABOD76_07995.
  3-Oxo-OPC8-CoA <=> OPC6-CoA. OPC6-CoA + Acetyl-CoA <=> CoA + 3-Oxo-OPC8-CoA (R07891, EC 2.3.1.16). Catalysed by acetyl-CoA acyltransferase: ABOD76_13830.
  3-Oxo-OPC6-CoA <=> OPC4-CoA. OPC4-CoA + Acetyl-CoA <=> CoA + 3-Oxo-OPC6-CoA (R07895, EC 2.3.1.16). Catalysed by acetyl-CoA acyltransferase: ABOD76_13830.
  3-Oxo-OPC4-CoA <=> (+)-7-Isojasmonic acid CoA. (+)-7-Isojasmonic acid CoA + Acetyl-CoA <=> CoA + 3-Oxo-OPC4-CoA (R07899, EC 2.3.1.16). Catalysed by acetyl-CoA acyltransferase: ABOD76_13830.
  Phosphoenolpyruvate <=> Oxaloacetate. Orthophosphate + Oxaloacetate <=> H2O + Phosphoenolpyruvate + CO2 (R00345, EC 4.1.1.31). Catalysed by phosphoenolpyruvate carboxylase: ABOD76_05590.
  (2S)-Ethylmalonyl-CoA <=> (2R)-Ethylmalonyl-CoA (R09979, EC 5.1.99.1). Catalysed by methylmalonyl-CoA/ethylmalonyl-CoA epimerase: mce.
  D-Erythrose 4-phosphate + Glycerone phosphate <=> Sedoheptulose 1,7-bisphosphate. Sedoheptulose 1,7-bisphosphate <=> Glycerone phosphate + D-Erythrose 4-phosphate (R01829, EC 4.1.2.13). Catalysed by fructose-bisphosphate aldolase, class II: ABOD76_21085.
  7,8-Dihydroneopterin <=> 6-(Hydroxymethyl)-7,8-dihydropterin. 7,8-Dihydroneopterin <=> Glycolaldehyde + 6-(Hydroxymethyl)-7,8-dihydropterin (R03504, EC 4.1.2.25). Catalysed by 7,8-dihydroneopterin aldolase/epimerase/oxygenase: folB (ABOD76_15620).
  6-(Hydroxymethyl)-7,8-dihydropterin <=> 6-Hydroxymethyl-7,8-dihydropterin diphosphate. ATP + 6-(Hydroxymethyl)-7,8-dihydropterin <=> AMP + 6-Hydroxymethyl-7,8-dihydropterin diphosphate (R03503, EC 2.7.6.3). Catalysed by 2-amino-4-hydroxy-6-hydroxymethyldihydropteridine diphosphokinase: folK (ABOD76_15625).
  6-(Hydroxymethyl)-7,8-dihydropterin <=> Dihydropteroate. 6-(Hydroxymethyl)-7,8-dihydropterin + 4-Aminobenzoate <=> Dihydropteroate + H2O (R03066, EC 2.5.1.15). Catalysed by dihydropteroate synthase: folP (ABOD76_15615).
  6-Hydroxymethyl-7,8-dihydropterin diphosphate <=> Dihydropteroate. 6-Hydroxymethyl-7,8-dihydropterin diphosphate + 4-Aminobenzoate <=> Diphosphate + Dihydropteroate (R03067, EC 2.5.1.15). Catalysed by dihydropteroate synthase: folP.
  L-Methionine <=> S-Adenosyl-L-methionine. Orthophosphate + Diphosphate + S-Adenosyl-L-methionine <=> ATP + L-Methionine + H2O (R00177, EC 2.5.1.6). Catalysed by S-adenosylmethionine synthetase: metK (ABOD76_06235).
  5'-Methylthioadenosine <=> S-Methyl-5-thio-D-ribose 1-phosphate. 5'-Methylthioadenosine + Orthophosphate <=> Adenine + S-Methyl-5-thio-D-ribose 1-phosphate (R01402, EC 2.4.2.28). Catalysed by purine-nucleoside/S-methyl-5'-thioadenosine phosphorylase / adenosine deaminase: pgeF.
  Uroporphyrinogen III <=> Precorrin 2. 2 S-Adenosyl-L-methionine + Uroporphyrinogen III <=> 2 S-Adenosyl-L-homocysteine + Precorrin 2 (R03194, EC 2.1.1.107). Catalysed by uroporphyrinogen III methyltransferase / synthase: cobA.
  15-cis-Phytoene <=> all-trans-Phytofluene. 15-cis-Phytoene + Acceptor <=> all-trans-Phytofluene + Reduced acceptor (R09692, EC 1.3.99.28, 1.3.99.29, 1.3.99.31). Catalysed by phytoene desaturase: crtI (ABOD76_05315).
  all-trans-Phytofluene <=> all-trans-zeta-Carotene. all-trans-Phytofluene + Acceptor <=> all-trans-zeta-Carotene + Reduced acceptor (R04787, EC 1.3.99.28, 1.3.99.29, 1.3.99.31). Catalysed by phytoene desaturase: crtI.
  all-trans-zeta-Carotene <=> all-trans-Neurosporene. all-trans-zeta-Carotene + Reduced acceptor + Oxygen <=> all-trans-Neurosporene + 2 H2O + Acceptor (R04798, EC 1.3.99.26, 1.3.99.28, 1.3.99.31). Catalysed by phytoene desaturase: crtI.
  all-trans-Neurosporene <=> Lycopene. all-trans-Neurosporene + Reduced acceptor + Oxygen <=> Lycopene + Acceptor + 2 H2O (R04800, EC 1.3.99.26, 1.3.99.31). Catalysed by phytoene desaturase: crtI.
  5-Oxopentanoate <=> Glutarate. 5-Oxopentanoate + NAD+ + H2O <=> Glutarate + NADH + H+ (R02401, EC 1.2.1.20). Catalysed by succinate-semialdehyde dehydrogenase / glutarate-semialdehyde dehydrogenase: ABOD76_09850.
  (1R,6R)-6-Hydroxy-2-succinylcyclohexa-2,4-diene-1-carboxylate <=> 2-Succinylbenzoate. 2-Succinylbenzoate + H2O <=> (1R,6R)-6-Hydroxy-2-succinylcyclohexa-2,4-diene-1-carboxylate (R04031, EC 4.2.1.113). Catalysed by o-succinylbenzoate synthase: menC (ABOD76_04530), menC (ABOD76_08970).
  L-Lysine <=> D-Lysine (R00460, EC 5.1.1.10). Catalysed by amino-acid racemase: ABOD76_04345.
  Glycolate + Oxygen <=> Glyoxylate + Hydrogen peroxide (R00475, EC 1.1.3.15). Catalysed by glycolate dehydrogenase iron-sulfur subunit: glcF (ABOD76_13365).
  Uridine <=> alpha-D-Ribose 1-phosphate. Uridine + Orthophosphate <=> Uracil + alpha-D-Ribose 1-phosphate (R01876, EC 2.4.2.2). Catalysed by pyrimidine-nucleoside phosphorylase: ABOD76_10050.
  Demethylmenaquinol <=> Menaquinol. Demethylmenaquinol + S-Adenosyl-L-methionine <=> Menaquinol + S-Adenosyl-L-homocysteine (R09736, EC 2.1.1.163). Catalysed by demethylmenaquinone methyltransferase / 2-methoxy-6-polyprenyl-1,4-benzoquinol methylase: ubiE (ABOD76_12730).
  4-Hydroxybenzoate + all-trans-Polyprenyl diphosphate <=> 4-Hydroxy-3-polyprenylbenzoate. all-trans-Polyprenyl diphosphate + 4-Hydroxybenzoate <=> 4-Hydroxy-3-polyprenylbenzoate + Diphosphate (R05000, EC 2.5.1.39). Catalysed by 4-hydroxybenzoate polyprenyltransferase: mqnP (ABOD76_07180).
  2-Methoxy-6-all-trans-polyprenyl-1,4-benzoquinol <=> 5-Methoxy-2-methyl-3-(all-trans-polyprenyl)benzene-1,4-diol. S-Adenosyl-L-methionine + 2-Methoxy-6-all-trans-polyprenyl-1,4-benzoquinol <=> S-Adenosyl-L-homocysteine + 5-Methoxy-2-methyl-3-(all-trans-polyprenyl)benzene-1,4-diol (R09737, EC 2.1.1.201). Catalysed by demethylmenaquinone methyltransferase / 2-methoxy-6-polyprenyl-1,4-benzoquinol methylase: ubiE.
  meso-2,6-Diaminoheptanedioate <=> L-Lysine. meso-2,6-Diaminoheptanedioate <=> L-Lysine + CO2 (R00451, EC 4.1.1.20). Catalysed by diaminopimelate decarboxylase: lysA (ABOD76_06500).
  D-Xylulose <=> D-Xylulose 5-phosphate. ATP + D-Xylulose <=> ADP + D-Xylulose 5-phosphate (R01639, EC 2.7.1.17). Catalysed by xylulokinase: xylB (ABOD76_20885).
  Adenosyl cobinamide <=> Adenosyl cobinamide phosphate. Adenosyl cobinamide + ATP <=> Adenosyl cobinamide phosphate + ADP (R05221, EC 2.7.1.156). Catalysed by adenosylcobinamide kinase / adenosylcobinamide-phosphate guanylyltransferase: cobU (ABOD76_21230).
  Adenosyl cobinamide <=> Adenosyl cobinamide phosphate. Adenosyl cobinamide + GTP <=> Adenosyl cobinamide phosphate + GDP (R06558, EC 2.7.1.156). Catalysed by adenosylcobinamide kinase / adenosylcobinamide-phosphate guanylyltransferase: cobU.
  Adenosyl cobinamide phosphate <=> Adenosine-GDP-cobinamide. Adenosyl cobinamide phosphate + GTP <=> Adenosine-GDP-cobinamide + Diphosphate (R05222, EC 2.7.7.62). Catalysed by adenosylcobinamide kinase / adenosylcobinamide-phosphate guanylyltransferase: cobU.
  Dimethylbenzimidazole <=> N1-(5-Phospho-alpha-D-ribosyl)-5,6-dimethylbenzimidazole. Nicotinate D-ribonucleotide + Dimethylbenzimidazole <=> Nicotinate + N1-(5-Phospho-alpha-D-ribosyl)-5,6-dimethylbenzimidazole + H+ (R04148, EC 2.4.2.21). Catalysed by nicotinate-nucleotide--dimethylbenzimidazole phosphoribosyltransferase: cobT (ABOD76_21235).
  N1-(5-Phospho-alpha-D-ribosyl)-5,6-dimethylbenzimidazole <=> alpha-Ribazole. N1-(5-Phospho-alpha-D-ribosyl)-5,6-dimethylbenzimidazole + H2O <=> alpha-Ribazole + Orthophosphate (R04594, EC 3.1.3.73). Catalysed by alpha-ribazole phosphatase: ABOD76_07095.
  Phenylacetyl-CoA <=> 2-(1,2-Epoxy-1,2-dihydrophenyl)acetyl-CoA. Phenylacetyl-CoA + Oxygen + NADPH + H+ <=> 2-(1,2-Epoxy-1,2-dihydrophenyl)acetyl-CoA + H2O + NADP+ (R09838, EC 1.14.13.149). Catalysed by ring-1,2-phenylacetyl-CoA epoxidase subunit PaaA: paaA (ABOD76_08215); ring-1,2-phenylacetyl-CoA epoxidase subunit PaaC: paaC (ABOD76_08225); ring-1,2-phenylacetyl-CoA epoxidase subunit PaaD: paaD (ABOD76_08230).
  2-Oxepin-2(3H)-ylideneacetyl-CoA <=> 3-Oxo-5,6-dehydrosuberyl-CoA semialdehyde. 2-Oxepin-2(3H)-ylideneacetyl-CoA + H2O <=> 3-Oxo-5,6-dehydrosuberyl-CoA semialdehyde (R09836, EC 3.3.2.12). Catalysed by oxepin-CoA hydrolase / 3-oxo-5,6-dehydrosuberyl-CoA semialdehyde dehydrogenase: paaZ (ABOD76_08235).
  3-Oxo-5,6-dehydrosuberyl-CoA semialdehyde <=> 3-Oxo-5,6-dehydrosuberyl-CoA. 3-Oxo-5,6-dehydrosuberyl-CoA semialdehyde + NADP+ + H2O <=> 3-Oxo-5,6-dehydrosuberyl-CoA + NADPH + H+ (R09820, EC 1.2.1.91). Catalysed by oxepin-CoA hydrolase / 3-oxo-5,6-dehydrosuberyl-CoA semialdehyde dehydrogenase: paaZ.
  3-Oxoadipyl-CoA <=> Succinyl-CoA. Succinyl-CoA + Acetyl-CoA <=> CoA + 3-Oxoadipyl-CoA (R00829, EC 2.3.1.16). Catalysed by acetyl-CoA acyltransferase: ABOD76_13830.
  L-Tryptophan <=> L-Formylkynurenine. L-Tryptophan + Oxygen <=> L-Formylkynurenine (R00678, EC 1.13.11.11). Catalysed by tryptophan 2,3-dioxygenase: ABOD76_02485.
  3-Hydroxy-L-kynurenine <=> 3-Hydroxyanthranilate. 3-Hydroxy-L-kynurenine + H2O <=> 3-Hydroxyanthranilate + L-Alanine (R02668, EC 3.7.1.3). Catalysed by kynureninase: kynU (ABOD76_05965).
  Deamino-NAD+ <=> NAD+. ATP + Deamino-NAD+ + Ammonia <=> AMP + Diphosphate + NAD+ (R00189, EC 6.3.1.5). Catalysed by NAD+ synthase: nadE (ABOD76_17895).
  [Dihydrolipoyllysine-residue (2-methylpropanoyl)transferase] S-(3-methylbutanoyl)dihydrolipoyllysine <=> 3-Methylbutanoyl-CoA + Enzyme N6-(dihydrolipoyl)lysine. 3-Methylbutanoyl-CoA + Enzyme N6-(dihydrolipoyl)lysine <=> CoA + [Dihydrolipoyllysine-residue (2-methylpropanoyl)transferase] S-(3-methylbutanoyl)dihydrolipoyllysine (R04097, EC 2.3.1.168). Catalysed by 2-oxoisovalerate dehydrogenase E2 component (dihydrolipoyl transacylase): ABOD76_08245, ABOD76_09945.
  3-Methylbutanoyl-CoA <=> 3-Methylcrotonyl-CoA. 3-Methylbutanoyl-CoA + FAD <=> 3-Methylcrotonyl-CoA + FADH2 (R04095, EC 1.3.8.7). Catalysed by acyl-CoA dehydrogenase: ABOD76_11285.
  Anthraniloyl-CoA <=> 2-Methylquinolin-4-ol. Anthraniloyl-CoA + 2 Malonyl-CoA <=> 2-Methylquinolin-4-ol + 3 CO2 + 3 CoA (R12049, EC 2.3.1.-). Catalysed by acyl carrier protein: acpP (ABOD76_09000).
  Indoleglycerol phosphate <=> Indole. Indoleglycerol phosphate <=> Indole + D-Glyceraldehyde 3-phosphate (R02340, EC 4.2.1.20). Catalysed by tryptophan synthase alpha chain: trpA.
  3-Methyl-2-oxobutanoic acid <=> 2-Dehydropantoate. 5,10-Methylenetetrahydrofolate + 3-Methyl-2-oxobutanoic acid + H2O <=> Tetrahydrofolate + 2-Dehydropantoate (R01226, EC 2.1.2.11). Catalysed by 3-methyl-2-oxobutanoate hydroxymethyltransferase: panB (ABOD76_14345).
  Pantetheine 4'-phosphate <=> Dephospho-CoA. ATP + Pantetheine 4'-phosphate <=> Diphosphate + Dephospho-CoA (R03035, EC 2.7.7.3). Catalysed by pantetheine-phosphate adenylyltransferase: coaD (ABOD76_14600).
  3-Dehydroquinate <=> 3-Dehydroshikimate. 3-Dehydroquinate <=> 3-Dehydroshikimate + H2O (R03084, EC 4.2.1.10). Catalysed by 3-dehydroquinate dehydratase II: aroQ (ABOD76_12685).
  Shikimate 3-phosphate <=> 5-O-(1-Carboxyvinyl)-3-phosphoshikimate. Phosphoenolpyruvate + Shikimate 3-phosphate <=> Orthophosphate + 5-O-(1-Carboxyvinyl)-3-phosphoshikimate (R03460, EC 2.5.1.19). Catalysed by 3-phosphoshikimate 1-carboxyvinyltransferase: aroA (ABOD76_17125).
  Pyridoxine phosphate <=> Pyridoxal phosphate. Pyridoxine phosphate + Oxygen <=> Hydrogen peroxide + Pyridoxal phosphate (R00278, EC 1.4.3.5). Catalysed by pyridoxamine 5'-phosphate oxidase: pdxH (ABOD76_16655).
  D-Galactonate <=> 2-Dehydro-3-deoxy-D-galactonate. D-Galactonate <=> 2-Dehydro-3-deoxy-D-galactonate + H2O (R03033, EC 4.2.1.6). Catalysed by galactonate dehydratase: dgoD (ABOD76_21910).
  Thiamin monophosphate <=> Thiamine. Thiamin monophosphate + H2O <=> Thiamine + Orthophosphate (R02135, EC 3.1.3.100). Catalysed by ribosome biogenesis GTPase / thiamine phosphate phosphatase: rsgA (ABOD76_21540).
  Orotate + 5-Phospho-alpha-D-ribose 1-diphosphate <=> Orotidine 5'-phosphate. Orotidine 5'-phosphate + Diphosphate <=> Orotate + 5-Phospho-alpha-D-ribose 1-diphosphate (R01870, EC 2.4.2.10). Catalysed by orotate phosphoribosyltransferase: pyrE (ABOD76_12360).
  Orotidine 5'-phosphate <=> UMP. Orotidine 5'-phosphate <=> UMP + CO2 (R00965, EC 4.1.1.23). Catalysed by orotidine-5'-phosphate decarboxylase: pyrF (ABOD76_14860).
  3-[(1-Carboxyvinyl)oxy]benzoate <=> 6-Amino-6-deoxyfutalosine. S-Adenosyl-L-methionine + 3-[(1-Carboxyvinyl)oxy]benzoate + H2O <=> 6-Amino-6-deoxyfutalosine + L-Methionine + HCO3- (R10667, EC 2.5.1.120). Catalysed by aminodeoxyfutalosine synthase: mqnE (ABOD76_11535).
  Futalosine <=> Dehypoxanthine futalosine. Futalosine + H2O <=> Dehypoxanthine futalosine + Hypoxanthine (R08587, EC 3.2.2.26). Catalysed by futalosine hydrolase: mqnB (ABOD76_11720).
  (2R)-3-Sulfolactate <=> 3-Sulfopyruvate. (2R)-3-Sulfolactate + NAD+ <=> 3-Sulfopyruvate + NADH + H+ (R07136, EC 1.1.1.37). Catalysed by malate dehydrogenase: ABOD76_12300.
  L-Arginine <=> L-Ornithine + Urea. L-Arginine + H2O <=> L-Ornithine + Urea (R00551, EC 3.5.3.1). Catalysed by arginase: rocF (ABOD76_06890).
  L-2-Aminoadipate <=> LysW-gamma-L-alpha-aminoadipate. L-2-Aminoadipate + alpha-Aminoadipate carrier protein LysW + ATP <=> LysW-gamma-L-alpha-aminoadipate + ADP + Orthophosphate (R09775, EC 6.3.2.43). Catalysed by [lysine-biosynthesis-protein LysW]---L-2-aminoadipate ligase: lysX (ABOD76_16805).
  LysW-gamma-L-alpha-aminoadipyl 6-phosphate <=> LysW-gamma-L-alpha-aminoadipate 6-semialdehyde. LysW-gamma-L-alpha-aminoadipyl 6-phosphate + NADPH + H+ <=> LysW-gamma-L-alpha-aminoadipate 6-semialdehyde + NADP+ + Orthophosphate (R09777, EC 1.2.1.103). Catalysed by [amino group carrier protein]-6-phospho-L-2-aminoadipate/5-phospho-L-glutamate reductase: argC (ABOD76_16800).
  L-Tyrosine <=> 3-(4-Hydroxyphenyl)pyruvate. L-Tyrosine + 2-Oxoglutarate <=> 3-(4-Hydroxyphenyl)pyruvate + L-Glutamate (R00734, EC 2.6.1.9). Catalysed by histidinol-phosphate aminotransferase: ABOD76_14605.
  (R)-Pantoate + beta-Alanine <=> Pantothenate. ATP + (R)-Pantoate + beta-Alanine <=> AMP + Diphosphate + Pantothenate (R02473, EC 6.3.2.1). Catalysed by pantoate--beta-alanine ligase: panC (ABOD76_13030).
  3-Oxopropanoate <=> Acetyl-CoA. 3-Oxopropanoate + CoA + NAD+ <=> Acetyl-CoA + CO2 + NADH + H+ (R00705, EC 1.2.1.18, 1.2.1.27). Catalysed by malonate-semialdehyde dehydrogenase (acetylating) / methylmalonate-semialdehyde dehydrogenase: ABOD76_10425.
  3-Oxopropanoate <=> Acetyl-CoA. 3-Oxopropanoate + CoA + NADP+ <=> Acetyl-CoA + CO2 + NADPH + H+ (R00706, EC 1.2.1.18). Catalysed by malonate-semialdehyde dehydrogenase (acetylating) / methylmalonate-semialdehyde dehydrogenase: ABOD76_10425.
  O-Phospho-L-homoserine <=> L-Threonine. O-Phospho-L-homoserine + H2O <=> L-Threonine + Orthophosphate (R01466, EC 4.2.3.1). Catalysed by threonine synthase: thrC (ABOD76_08315).
  Dephospho-CoA <=> CoA. ATP + Dephospho-CoA <=> ADP + CoA (R00130, EC 2.7.1.24). Catalysed by dephospho-CoA kinase: coaE (ABOD76_16195).
  LysW-L-glutamyl 5-phosphate <=> LysW-L-glutamate 5-semialdehyde. LysW-L-glutamyl 5-phosphate + NADPH + H+ <=> LysW-L-glutamate 5-semialdehyde + NADP+ + Orthophosphate (R10931, EC 1.2.1.106). Catalysed by [amino group carrier protein]-6-phospho-L-2-aminoadipate/5-phospho-L-glutamate reductase: argC.
  (R)-2-Methylmalate <=> 2-Methylmaleate. (R)-2-Methylmalate <=> 2-Methylmaleate + H2O (R03896, EC 4.2.1.35). Catalysed by 3-isopropylmalate/(R)-2-methylmalate dehydratase small subunit: ABOD76_19905.
  2-Methylmaleate <=> D-erythro-3-Methylmalate. 2-Methylmaleate + H2O <=> D-erythro-3-Methylmalate (R03898, EC 4.2.1.35). Catalysed by 3-isopropylmalate/(R)-2-methylmalate dehydratase small subunit: ABOD76_19905.
  D-erythro-3-Methylmalate <=> 2-Oxobutanoate. 2-Oxobutanoate + CO2 + NADH + H+ <=> D-erythro-3-Methylmalate + NAD+ (R00994, EC 1.1.1.85). Catalysed by 3-isopropylmalate dehydrogenase: leuB (ABOD76_19910).
  2-Oxo-2,3-dihydrofuran-5-acetate <=> 3-Oxoadipate. 2-Oxo-2,3-dihydrofuran-5-acetate + H2O <=> 3-Oxoadipate (R02991, EC 3.1.1.24). Catalysed by 3-oxoadipate enol-lactonase / 4-carboxymuconolactone decarboxylase: pcaD (ABOD76_01745).
  (S)-1-Pyrroline-5-carboxylate <=> L-Proline. L-Proline + NAD+ <=> (S)-1-Pyrroline-5-carboxylate + NADH + H+ (R01248, EC 1.5.1.2). Catalysed by pyrroline-5-carboxylate reductase: proC.
  3-(Methylthio)propanoyl-CoA <=> 3-(Methylthio)acryloyl-CoA. 3-(Methylthio)propanoyl-CoA + Acceptor <=> 3-(Methylthio)acryloyl-CoA + Reduced acceptor (R11130, EC 1.3.99.41). Catalysed by 3-(methylsulfanyl)propanoyl-CoA dehydrogenase: ABOD76_13895.
  3-Phospho-D-glycerate <=> 3-Phosphonooxypyruvate. 3-Phospho-D-glycerate + NAD+ <=> 3-Phosphonooxypyruvate + NADH + H+ (R01513, EC 1.1.1.95). Catalysed by D-3-phosphoglycerate dehydrogenase / 2-oxoglutarate reductase: serA (ABOD76_18170).
  Phenylpyruvate <=> L-Phenylalanine. L-Phenylalanine + 2-Oxoglutarate <=> Phenylpyruvate + L-Glutamate (R00694, EC 2.6.1.9). Catalysed by histidinol-phosphate aminotransferase: ABOD76_14605.
  Succinate semialdehyde <=> Succinate. Succinate semialdehyde + NAD+ + H2O <=> Succinate + NADH + H+ (R00713, EC 1.2.1.16). Catalysed by succinate-semialdehyde dehydrogenase / glutarate-semialdehyde dehydrogenase: ABOD76_09850.
  Succinate semialdehyde <=> Succinate. Succinate semialdehyde + NADP+ + H2O <=> Succinate + NADPH + H+ (R00714, EC 1.2.1.16, 1.2.1.79). Catalysed by succinate-semialdehyde dehydrogenase / glutarate-semialdehyde dehydrogenase: ABOD76_09850.
  Isocitrate <=> Citrate. Citrate <=> Isocitrate (R01324, EC 4.2.1.3). Catalysed by aconitate hydratase A / 2-methylisocitrate dehydratase: acnA.
  alpha-D-Glucose 6-phosphate <=> D-Glucose 1-phosphate. D-Glucose 1-phosphate <=> alpha-D-Glucose 6-phosphate (R00959, EC 5.4.2.2). Catalysed by phosphoglucomutase: pgm.
  alpha-Isopropylmalate <=> 2-Isopropylmaleate + H2O (R03968, EC 4.2.1.33). Catalysed by 3-isopropylmalate/(R)-2-methylmalate dehydratase small subunit: ABOD76_19905.
  (2R,3S)-3-Isopropylmalate <=> 2-Isopropylmaleate + H2O (R04001, EC 4.2.1.33). Catalysed by 3-isopropylmalate/(R)-2-methylmalate dehydratase small subunit: ABOD76_19905.
  (2R,3S)-3-Isopropylmalate <=> (2S)-2-Isopropyl-3-oxosuccinate. (2R,3S)-3-Isopropylmalate + NAD+ <=> (2S)-2-Isopropyl-3-oxosuccinate + NADH + H+ (R04426, EC 1.1.1.85). Catalysed by 3-isopropylmalate dehydrogenase: leuB.
  L-Ornithine <=> D-Ornithine (R00672, EC 5.1.1.10). Catalysed by amino-acid racemase: ABOD76_04345.
  O-Acetyl-L-serine + Hydrogen sulfide <=> L-Cysteine. O-Acetyl-L-serine + Hydrogen sulfide <=> L-Cysteine + Acetate (R00897, EC 2.5.1.47). Catalysed by cysteine synthase: cysK (ABOD76_15270).
  UDP-N-acetyl-alpha-D-glucosamine <=> UDP-N-acetyl-D-mannosamine (R00420, EC 5.1.3.14). Catalysed by UDP-N-acetylglucosamine 2-epimerase (non-hydrolysing): wecB (ABOD76_16610).
  Ubiquinone + NADH + H+ => Ubiquinol + NAD+. Ubiquinone + NADH + H+ + 4 H+ <=> Ubiquinol + NAD+ + 4 H+ (R11945, EC 7.1.1.2). Catalysed by NADH-quinone oxidoreductase subunit B: nuoB (ABOD76_14940); NADH-quinone oxidoreductase subunit D: nuoD (ABOD76_14950); NADH-quinone oxidoreductase subunit E: nuoE (ABOD76_14960); NADH-quinone oxidoreductase subunit F: nuoF (ABOD76_14965); NADH-quinone oxidoreductase subunit H: nuoH (ABOD76_14980); NADH-quinone oxidoreductase subunit I: nuoI (ABOD76_14985); NADH-quinone oxidoreductase subunit K: nuoK (ABOD76_14995); NADH-quinone oxidoreductase subunit L: nuoL (ABOD76_15000).
  D-Ribose 5-phosphate + D-Glyceraldehyde 3-phosphate + L-Glutamine <=> Pyridoxal phosphate. D-Ribose 5-phosphate + D-Glyceraldehyde 3-phosphate + L-Glutamine <=> Pyridoxal phosphate + L-Glutamate + 3 H2O + Orthophosphate (R10089, EC 4.3.3.6). Catalysed by pyridoxal 5'-phosphate synthase pdxS subunit: pdxS (ABOD76_15230); pyridoxal 5'-phosphate synthase pdxT subunit: pdxT (ABOD76_15225).
  2-Oxoadipate <=> Glutaryl-CoA. 2-Oxoadipate + CoA + NAD+ <=> Glutaryl-CoA + CO2 + NADH + H+ (R01933, EC 1.2.1.-). Catalysed by dihydrolipoyl dehydrogenase: lpdA; 2-oxoglutarate dehydrogenase E2 component (dihydrolipoamide succinyltransferase): odhB.
  Malonyl-[acyl-carrier protein] + Hexadecanoyl-[acp] <=> 3-Oxostearoyl-[acp]. Hexadecanoyl-[acp] + Malonyl-[acyl-carrier protein] <=> 3-Oxostearoyl-[acp] + Acyl-carrier protein + CO2 (R07762, EC 2.3.1.179). Catalysed by 3-oxoacyl-[acyl-carrier-protein] synthase II: fabF.
  3-Oxostearoyl-[acp] <=> (3R)-3-Hydroxyoctadecanoyl-[acyl-carrier protein]. 3-Oxostearoyl-[acp] + NADPH + H+ <=> (3R)-3-Hydroxyoctadecanoyl-[acyl-carrier protein] + NADP+ (R07763, EC 1.1.1.100). Catalysed by 3-oxoacyl-[acyl-carrier protein] reductase: ABOD76_01510, ABOD76_20390.
  (3R)-3-Hydroxyoctadecanoyl-[acyl-carrier protein] <=> (2E)-Octadecenoyl-[acp]. (3R)-3-Hydroxyoctadecanoyl-[acyl-carrier protein] <=> (2E)-Octadecenoyl-[acp] + H2O (R07764, EC 2.3.1.-, 4.2.1.-). Catalysed by 3-hydroxyacyl-[acyl-carrier-protein] dehydratase: fabZ.
  Retinol <=> Retinal. Retinol + NAD+ <=> Retinal + NADH + H+ (R02124, EC 1.1.1.1). Catalysed by alcohol dehydrogenase: ABOD76_02000.
  Hexadecanoyl-[acp] <=> Hexadecenoyl-[acyl-carrier protein]. Hexadecanoyl-[acp] + 2 Reduced ferredoxin + Oxygen + 2 H+ <=> Hexadecenoyl-[acyl-carrier protein] + 2 Oxidized ferredoxin + 2 H2O (R08161, EC 1.14.19.2). Catalysed by acyl-[acyl-carrier protein] desaturase: ABOD76_09780.
  Acetoacetyl-CoA <=> Acetoacetate. Succinyl-CoA + Acetoacetate <=> Succinate + Acetoacetyl-CoA (R00410, EC 2.8.3.5). Catalysed by 3-oxoacid CoA-transferase subunit A: ABOD76_00370; 3-oxoacid CoA-transferase subunit B: ABOD76_02505.
  Propanoyl-CoA <=> Propanoyl phosphate. Propanoyl-CoA + Orthophosphate <=> Propanoyl phosphate + CoA (R00921, EC 2.3.1.8). Catalysed by phosphate acetyltransferase: pta.
  Propanoyl-CoA <=> 2-Methylacetoacetyl-CoA. Propanoyl-CoA + Acetyl-CoA <=> CoA + 2-Methylacetoacetyl-CoA (R00927, EC 2.3.1.16). Catalysed by acetyl-CoA acyltransferase: ABOD76_13830.
  Propanoyl-CoA <=> Enzyme N6-(S-propyldihydrolipoyl)lysine. Propanoyl-CoA + Enzyme N6-(dihydrolipoyl)lysine <=> CoA + Enzyme N6-(S-propyldihydrolipoyl)lysine (R10998, EC 2.3.1.168). Catalysed by 2-oxoisovalerate dehydrogenase E2 component (dihydrolipoyl transacylase): ABOD76_08245, ABOD76_09945.
  2,5-Dichloro-4-oxohex-2-enedioate <=> 2,5-Dichloro-carboxymethylenebut-2-en-4-olide. 2,5-Dichloro-carboxymethylenebut-2-en-4-olide + H2O <=> 2,5-Dichloro-4-oxohex-2-enedioate (R06835, EC 3.1.1.45). Catalysed by carboxymethylenebutenolidase: ABOD76_13290.
  L-Glutamate <=> L-Glutamine. L-Glutamine + H2O <=> L-Glutamate + Ammonia (R00256, EC 3.5.1.2, 6.3.5.5). Catalysed by carbamoyl-phosphate synthase large subunit: carB; carbamoyl-phosphate synthase small subunit: carA; phosphoribosylformylglycinamidine synthase subunit PurQ / glutaminase: purQ.
  L-Glutamate <=> D-Glutamate (R00260, EC 5.1.1.3). Catalysed by glutamate racemase: murI (ABOD76_16000).
  Glyoxylate <=> Glycolate. Glycolate + Acceptor <=> Glyoxylate + Reduced acceptor (R00476, EC 1.1.99.14). Catalysed by glycolate dehydrogenase iron-sulfur subunit: glcF.
  Pyridoxine <=> Pyridoxine phosphate. ATP + Pyridoxine <=> ADP + Pyridoxine phosphate (R01909, EC 2.7.1.35). Catalysed by pyridoxine kinase: pdxY (ABOD76_12780).
  L-Threonine <=> L-2-Amino-3-oxobutanoic acid. L-Threonine + NAD+ <=> L-2-Amino-3-oxobutanoic acid + NADH + H+ (R01465, EC 1.1.1.103). Catalysed by threonine 3-dehydrogenase: tdh (ABOD76_08350).
  Acetyl phosphate <=> Acetate. Acetyl phosphate + H2O <=> Acetate + Orthophosphate (R00317, EC 3.6.1.7). Catalysed by acylphosphatase: ABOD76_14155.
  Pyruvate <=> Acetyl-CoA. Pyruvate + CoA + NAD+ <=> Acetyl-CoA + CO2 + NADH + H+ (R00209, EC 1.2.1.104). Catalysed by pyruvate dehydrogenase E1 component: aceE (ABOD76_12465); dihydrolipoyl dehydrogenase: lpdA; pyruvate dehydrogenase E2 component (dihydrolipoyllysine-residue acetyltransferase): aceF (ABOD76_12470).
  Pyruvate <=> (S)-Lactate. (S)-Lactate + NAD+ <=> Pyruvate + NADH + H+ (R00703, EC 1.1.1.27). Catalysed by L-lactate dehydrogenase: ABOD76_21285.
  Pyruvate <=> L-Cysteine. L-Cysteine + H2O <=> Hydrogen sulfide + Pyruvate + Ammonia (R00782, EC 4.4.1.13). Catalysed by cysteine-S-conjugate beta-lyase: ABOD76_17020.
  L-Cystine <=> Thiocysteine. L-Cystine + H2O <=> Pyruvate + Ammonia + Thiocysteine (R02408, EC 4.4.1.13). Catalysed by cysteine-S-conjugate beta-lyase: ABOD76_17020.
  L-Cysteine <=> D-Cysteine (R00903, EC 5.1.1.10). Catalysed by amino-acid racemase: ABOD76_04345.
  Phosphoenolpyruvate <=> Pyruvate. Nucleoside triphosphate + Pyruvate <=> NDP + Phosphoenolpyruvate (R02320, EC 2.7.1.40). Catalysed by pyruvate kinase: pyk.
  2-Oxoglutarate <=> Succinyl-CoA. 2-Oxoglutarate + CoA + NAD+ <=> Succinyl-CoA + CO2 + NADH + H+ (R08549, EC 1.2.1.105). Catalysed by dihydrolipoyl dehydrogenase: lpdA; 2-oxoglutarate dehydrogenase E2 component (dihydrolipoamide succinyltransferase): odhB.
  D-Glutamate <=> D-Glutamine. D-Glutamine + H2O <=> D-Glutamate + Ammonia (R01579, EC 3.5.1.2). Catalysed by phosphoribosylformylglycinamidine synthase subunit PurQ / glutaminase: purQ.
  L-Glutamine <=> D-Glutamine (R00579, EC 5.1.1.10). Catalysed by amino-acid racemase: ABOD76_04345.
  2-Hydroxy-6-oxoocta-2,4,7-trienoate <=> 3-Vinylcatechol. 3-Vinylcatechol + Oxygen <=> 2-Hydroxy-6-oxoocta-2,4,7-trienoate (R05404, EC 1.13.11.2). Catalysed by catechol 2,3-dioxygenase: ABOD76_07995.
  2-Methylpropanoyl-CoA <=> 2-Methylprop-2-enoyl-CoA. 2-Methylpropanoyl-CoA + Acceptor <=> 2-Methylprop-2-enoyl-CoA + Reduced acceptor (R02661, EC 1.3.8.7). Catalysed by acyl-CoA dehydrogenase: ABOD76_11285.
  (S)-3-Hydroxyisobutyrate <=> (S)-Methylmalonate semialdehyde. (S)-3-Hydroxyisobutyrate + NAD+ <=> (S)-Methylmalonate semialdehyde + NADH + H+ (R05066, EC 1.1.1.31). Catalysed by 3-hydroxyisobutyrate dehydrogenase: ABOD76_01125.
  (S)-Methylmalonate semialdehyde <=> Propanoyl-CoA. (S)-Methylmalonate semialdehyde + CoA + NAD+ <=> Propanoyl-CoA + CO2 + NADH + H+ (R00935, EC 1.2.1.27). Catalysed by malonate-semialdehyde dehydrogenase (acetylating) / methylmalonate-semialdehyde dehydrogenase: ABOD76_10425.
  2-Methylpropanoyl-CoA <=> [Dihydrolipoyllysine-residue (2-methylpropanoyl)transferase] S-(2-methylpropanoyl)dihydrolipoyllysine. 2-Methylpropanoyl-CoA + Enzyme N6-(dihydrolipoyl)lysine <=> CoA + [Dihydrolipoyllysine-residue (2-methylpropanoyl)transferase] S-(2-methylpropanoyl)dihydrolipoyllysine (R02662, EC 2.3.1.168). Catalysed by 2-oxoisovalerate dehydrogenase E2 component (dihydrolipoyl transacylase): ABOD76_08245, ABOD76_09945.
  2-Phenylacetamide <=> Phenylacetic acid. 2-Phenylacetamide + H2O <=> Phenylacetic acid + Ammonia (R02540, EC 3.5.1.4). Catalysed by amidase: ABOD76_02490, ABOD76_18665.
  Mandelonitrile <=> Prunasin. Prunasin + H2O <=> Mandelonitrile + D-Glucose (R02558, EC 3.2.1.21). Catalysed by beta-glucosidase: ABOD76_20745.
  Prunasin <=> Amygdalin. Prunasin + D-Glucose <=> Amygdalin + H2O (R02985, EC 3.2.1.21). Catalysed by beta-glucosidase: ABOD76_20745.
  Quercetin <=> Isoquercitrin. Isoquercitrin + H2O <=> Quercetin + beta-D-Glucose (R13065, EC 3.2.1.21). Catalysed by beta-glucosidase: ABOD76_20745.
  Itaconate <=> Itaconyl-CoA. ATP + Itaconate + CoA <=> ADP + Orthophosphate + Itaconyl-CoA (R02404, EC 6.2.1.5). Catalysed by succinyl-CoA synthetase alpha subunit: sucD; succinyl-CoA synthetase beta subunit: sucC.
  Guanosine 3'-diphosphate 5'-triphosphate <=> Guanosine 3',5'-bis(diphosphate). Guanosine 3'-diphosphate 5'-triphosphate + H2O <=> Guanosine 3',5'-bis(diphosphate) + Orthophosphate (R03409, EC 3.6.1.11, 3.6.1.40). Catalysed by exopolyphosphatase / guanosine-5'-triphosphate,3'-diphosphate pyrophosphatase: ABOD76_07265.
  GDP <=> GTP. GTP + Pyruvate <=> GDP + Phosphoenolpyruvate (R00430, EC 2.7.1.40). Catalysed by pyruvate kinase: pyk.
  Guanine <=> GMP. GMP + Diphosphate <=> Guanine + 5-Phospho-alpha-D-ribose 1-diphosphate (R01229, EC 2.4.2.22, 2.4.2.8). Catalysed by hypoxanthine phosphoribosyltransferase: hpt (ABOD76_15285); xanthine phosphoribosyltransferase: xpt (ABOD76_12980).
  Xanthine <=> Xanthosine 5'-phosphate. Xanthosine 5'-phosphate + Diphosphate <=> Xanthine + 5-Phospho-alpha-D-ribose 1-diphosphate (R02142, EC 2.4.2.22, 2.4.2.8). Catalysed by hypoxanthine phosphoribosyltransferase: hpt; xanthine phosphoribosyltransferase: xpt.
  Xanthosine 5'-phosphate <=> Xanthosine. Xanthosine 5'-phosphate + H2O <=> Xanthosine + Orthophosphate (R02719, EC 3.1.3.5). Catalysed by 5'/3'-nucleotidase: surE.
  Xanthosine <=> Xanthine. Xanthosine + Orthophosphate <=> Xanthine + alpha-D-Ribose 1-phosphate (R02297, EC 2.4.2.1). Catalysed by purine-nucleoside phosphorylase: ABOD76_19700.
  dGTP <=> dGMP. dGTP + H2O <=> dGMP + Diphosphate (R01855, EC 3.6.1.-). Catalysed by XTP/dITP diphosphohydrolase: rdgB (ABOD76_16020).
  dGTP <=> Deoxyguanosine. dGTP + H2O <=> Deoxyguanosine + Triphosphate (R01856, EC 3.1.5.1). Catalysed by dGTPase: ABOD76_06685.
  Deoxyguanosine <=> dGMP. dGMP + H2O <=> Deoxyguanosine + Orthophosphate (R01968, EC 3.1.3.5). Catalysed by 5'/3'-nucleotidase: surE.
  Deoxyguanosine <=> Guanine. Deoxyguanosine + Orthophosphate <=> Guanine + 2-Deoxy-D-ribose 1-phosphate (R01969, EC 2.4.2.1). Catalysed by purine-nucleoside phosphorylase: ABOD76_19700.
  Tetrahydrofolate <=> 10-Formyltetrahydrofolate. 10-Formyltetrahydrofolate + H2O <=> Formate + Tetrahydrofolate (R00944, EC 3.5.1.10). Catalysed by formyltetrahydrofolate deformylase: purU (ABOD76_17100).
  Tetrahydrofolate <=> 10-Formyltetrahydrofolate. L-Methionyl-tRNA + 10-Formyltetrahydrofolate <=> Tetrahydrofolate + N-Formylmethionyl-tRNA (R03940, EC 2.1.2.9). Catalysed by methionyl-tRNA formyltransferase: fmt (ABOD76_11455).
  Tetrahydrofolate <=> 5,10-Methenyltetrahydrofolate. 5'-Phosphoribosylglycinamide + 5,10-Methenyltetrahydrofolate + H2O <=> 5'-Phosphoribosyl-N-formylglycinamide + Tetrahydrofolate (R04326, EC 2.1.2.2). Catalysed by phosphoribosylglycinamide formyltransferase 1: purN.
  Adenosine <=> Adenine. Adenosine + Orthophosphate <=> Adenine + alpha-D-Ribose 1-phosphate (R01561, EC 2.4.2.1). Catalysed by purine-nucleoside phosphorylase: ABOD76_19700; purine-nucleoside/S-methyl-5'-thioadenosine phosphorylase / adenosine deaminase: pgeF.
  dATP <=> dADP. dATP + Pyruvate <=> dADP + Phosphoenolpyruvate (R01138, EC 2.7.1.40). Catalysed by pyruvate kinase: pyk.
  dAMP <=> Deoxyadenosine. dAMP + H2O <=> Deoxyadenosine + Orthophosphate (R02088, EC 3.1.3.5). Catalysed by 5'/3'-nucleotidase: surE.
  Deoxyadenosine <=> Adenine. Deoxyadenosine + Orthophosphate <=> Adenine + 2-Deoxy-D-ribose 1-phosphate (R02557, EC 2.4.2.1). Catalysed by purine-nucleoside phosphorylase: ABOD76_19700.
  Hypoxanthine <=> Adenine. Adenine + H2O <=> Hypoxanthine + Ammonia (R01244, EC 3.5.4.2). Catalysed by adenine deaminase: ABOD76_09555.
  Hypoxanthine <=> Deoxyinosine. Deoxyinosine + Orthophosphate <=> Hypoxanthine + 2-Deoxy-D-ribose 1-phosphate (R02748, EC 2.4.2.1). Catalysed by purine-nucleoside phosphorylase: ABOD76_19700.
